Model Exported from COBRA Toolbox (emilpaulitz/PCM): MetaCyc:sucrose biosynthesis II
Organism: an organism or community that the file does not name
6 reactions and 3 genes.

1. alpha-D-Glucose 6-phosphate ketol-isomerase, EC 5.3.1.9
   alpha-D-Glucose 6-phosphate <-> D-Fructose 6-phosphate  (chloroplast)
   Genes: ATAre_6_4G31580

2. UDP-glucose:D-fructose-6-phosphate 2-alpha-D-glucosyltransferase, EC 2.4.1.14
   UDP-Glucose + D-Fructose 6-phosphate -> Uridine diphosphate + H+, proton + Sucrose 6'-phosphate  (chloroplast)
   Note: Evidence and GPR from Uniprot or BRENDA

3. alpha-D-glucose 1,6-phosphomutase, EC 5.4.2.2
   2 H+, proton + Glucose 1-phosphate <-> D-Glucose 6-phosphate  (chloroplast)
   Genes: ATAre_6_5G50090

4. UDPG pyrophosphorylase, EC 2.7.7.9
   Uridine triphosphate + H+, proton + Glucose 1-phosphate <-> Diphosphate, Pyrophosphate + UDP-Glucose  (chloroplast)
   Genes: ATAre_6_3G51110

5. sucrose-6F-phosphate phosphohydrolase, EC 3.1.3.24
   H2O, water + Sucrose 6'-phosphate -> Orthophosphate + 2 H+, proton + Sucrose  (chloroplast)
   Note: Evidence and GPR from Uniprot or BRENDA

6. Phosphoglucomutase, EC 5.4.2.2
   beta-D-glucose 6-phosphate <-> Glucose 1-phosphate  (chloroplast)
   Genes: ATAre_6_5G50090